One subsystem of AGORA2 Streptococcus agalactiae LMG 15092, a genome-scale metabolic model of Streptococcus agalactiae LMG 15092, version 2.01: 7 reactions and 7 genes.

1. Erythronate 4-phosphate (4per) dehydrogenase, EC 1.1.1.290
   4-Phospho-D-erythronate + NAD+ <=> H+ + NADH + 2-Oxo-3-hydroxy-4-phosphobutanoate  (cytosol)
   Genes: 1154821.3.227_4.peg

2. O-Phospho-4-hydroxy-L-threonine:2-oxoglutarate aminotransferase, EC 2.6.1.52
   L-glutamate + 2-Oxo-3-hydroxy-4-phosphobutanoate <=> 2-Oxoglutarate + O-Phospho-4-hydroxy-L-threonine  (cytosol)
   Genes: 1154821.3.229.peg

3. 4-Hydroxy-L-threonine synthase, EC 4.2.3.1
   H2O + O-Phospho-4-hydroxy-L-threonine => 4-Hydroxy-L-threonine + phosphate  (cytosol)
   Genes: WP_001029133.1 or SAG0088_RS114260

4. Pyridoxine biosynthesis glutamine amidotransferase, EC 2.4.2.-
   Glyceraldehyde 3-phosphate + L-glutamine + D-ribulose 5-phosphate(2-) => L-glutamate + 3 H2O + H+ + phosphate + Pyridoxal 5-phosphate  (cytosol)

5. Pyridoxamine Kinase, EC 2.7.1.35
   ATP + Pyridoxamine => ADP + H+ + Pyridoxamine 5-phosphate  (cytosol)
   Genes: WP_001220331.1 or SAG0088_RS112530

6. Pyridoxal Kinase, EC 2.7.1.35
   ATP + Pyridoxal => ADP + H+ + Pyridoxal 5-phosphate  (cytosol)
   Genes: 1154821.3.837_12.peg

7. Pyridoxine Kinase, EC 2.7.1.35
   ATP + Pyridoxine => ADP + H+ + Pyridoxine 5-phosphate  (cytosol)
   Genes: SAG0088_RS112530 or WP_001220331.1

Genes: WP_001029133.1, SAG0088_RS114260, 1154821.3.229.peg, 1154821.3.227_4.peg, WP_001220331.1, SAG0088_RS112530, 1154821.3.837_12.peg

Subsystem: Vitamin B6 metabolism